Pathway: Glycine, serine and threonine metabolism - Methanosarcina barkeri 3
KEGG pathway mbak00260
Organism: Methanosarcina barkeri 3 (Prokaryotes > Archaea > Methanobacteriota > Methanosarcina)
The steps and any description are KEGG's general ones. This genome's genes are matched to them by orthology.
Class: Metabolism > Amino acid metabolism

## Serine biosynthesis, glycerate-3P => serine (module M00020, complete in this genome)
Step 1: 3-Phospho-D-glycerate <=> 3-Phosphonooxypyruvate. 3-Phospho-D-glycerate + NAD+ <=> 3-Phosphonooxypyruvate + NADH + H+ (R01513, EC 1.1.1.95). Catalysed by D-3-phosphoglycerate dehydrogenase / 2-oxoglutarate reductase: MSBR3_2048.
Step 2: 3-Phosphonooxypyruvate <=> O-Phospho-L-serine. O-Phospho-L-serine + 2-Oxoglutarate <=> 3-Phosphonooxypyruvate + L-Glutamate (R04173, EC 2.6.1.52). Catalysed by phosphoserine aminotransferase: MSBR3_2962.
Step 3: O-Phospho-L-serine => L-Serine. O-Phospho-L-serine + H2O <=> L-Serine + Orthophosphate (R00582, EC 3.1.3.3). Catalysed by phosphoserine phosphatase: MSBR3_3303.

## Threonine biosynthesis, aspartate => homoserine => threonine (module M00018, partly present)
Step 1: L-Aspartate => 4-Phospho-L-aspartate. ATP + L-Aspartate <=> ADP + 4-Phospho-L-aspartate (R00480, EC 2.7.2.4). Catalysed by aspartate kinase: MSBR3_2298.
Step 2: 4-Phospho-L-aspartate => L-Aspartate 4-semialdehyde. L-Aspartate 4-semialdehyde + Orthophosphate + NADP+ <=> 4-Phospho-L-aspartate + NADPH + H+ (R02291, EC 1.2.1.11). Catalysed by aspartate-semialdehyde dehydrogenase: MSBR3_2080.
Step 3: L-Aspartate 4-semialdehyde <=> L-Homoserine. L-Homoserine + NAD+ <=> L-Aspartate 4-semialdehyde + NADH + H+ (R01773, EC 1.1.1.3). Catalysed by homoserine dehydrogenase: MSBR3_1351. Alternatively: L-Homoserine + NADP+ <=> L-Aspartate 4-semialdehyde + NADPH + H+ (R01775, EC 1.1.1.3). Catalysed by homoserine dehydrogenase: MSBR3_1351.
Step 4: L-Homoserine => O-Phospho-L-homoserine. Reaction R01771. No gene is listed for this step.
Step 5: O-Phospho-L-homoserine => L-Threonine. O-Phospho-L-homoserine + H2O <=> L-Threonine + Orthophosphate (R01466, EC 4.2.3.1). Catalysed by threonine synthase: MSBR3_2476.

## Further reactions
- Glycine <=> L-Serine. 5,10-Methylenetetrahydrofolate + Glycine + H2O <=> Tetrahydrofolate + L-Serine (R00945, EC 2.1.2.1). Catalysed by glycine hydroxymethyltransferase: MSBR3_1470.
- L-Serine => L-Tryptophan. L-Serine + Indoleglycerol phosphate <=> L-Tryptophan + D-Glyceraldehyde 3-phosphate + H2O (R02722, EC 4.2.1.20). Catalysed by tryptophan synthase alpha chain: MSBR3_0498; tryptophan synthase beta chain: MSBR3_0497; tryptophan synthase beta chain: MSBR3_1455.
- 2-Phospho-D-glycerate <=> 3-Phospho-D-glycerate (R01518, EC 5.4.2.11, 5.4.2.12). Catalysed by 2,3-bisphosphoglycerate-dependent phosphoglycerate mutase: MSBR3_0788; 2,3-bisphosphoglycerate-independent phosphoglycerate mutase: MSBR3_1127, MSBR3_3249; 2,3-bisphosphoglycerate-independent phosphoglycerate mutase: MSBR3_2297.

## Modules complete in this genome
- Serine biosynthesis, glycerate-3P => serine (M00020)
